Arginine and proline metabolism in Natrinema pellirubrum (strain DSM 15624 / JCM 10476 / NCIMB 786)
Subsystem of Path2Models BMID000000142213, a genome-scale metabolic model of Natrinema pellirubrum (strain DSM 15624 / JCM 10476 / NCIMB 786). It holds 30 reactions and 32 genes.
The model assigns no subsystems; reactions are grouped by the KEGG pathway of their KEGG reaction, so a group may be only a fragment of its pathway. Arrows are two-way because the pipeline did not curate directions.

- L-argininium(1+) + fumarate(2-) <=> (N(omega)-L-arginino)succinate(1-) in the intracellular. 2-(Nomega-L-arginino)succinate arginine-lyase (fumarate-forming) (EC 4.3.2.1), encoded by argH.
- H(+) + diphosphate(3-) + AMP + (N(omega)-L-arginino)succinate(1-) <=> L-citrulline zwitterion + ATP + L-aspartate(1-) in the intracellular. L-Citrulline:L-aspartate ligase (AMP-forming) (EC 6.3.4.5), encoded by NATPE_RS17485.
- H(+) + L-citrulline zwitterion + phosphate <=> L-ornithinium(1+) + carbamoyl phosphate(2-) in the intracellular. Carbamoyl-phosphate:L-ornithine carbamoyltransferase (EC 2.1.3.3), encoded by argF.
- H2O + L-argininium(1+) <=> L-ornithinium(1+) + urea in the intracellular. L-Arginine amidinohydrolase (EC 3.5.3.1), encoded by rocF or rocF.
- H2O + N(2)-acetyl-L-ornithine zwitterion <=> L-ornithinium(1+) + acetate in the intracellular. N2-Acetyl-L-ornithine amidohydrolase (EC 3.5.1.14, 3.5.1.16), encoded by NATPE_RS01675 or NATPE_RS15195.
- L-ornithinium(1+) <=> L-proline + NH4(+) in the intracellular. L-ornithine ammonia-lyase (cyclizing; L-proline-forming) (EC 4.3.1.12), encoded by NATPE_RS00875 or NATPE_RS00980 or NATPE_RS21170 or NATPE_RS10400.
- H2O + NAD(+) + L-glutamate <=> H(+) + NADH(2-) + NH4(+) + 2-oxoglutarate in the intracellular. L-glutamate:NAD+ oxidoreductase (deaminating) (EC 1.4.1.2, 1.4.1.3, 1.4.1.4), encoded by gdhB or gdhB or gdhB or gdhB or NATPE_RS13535 or gltB or NATPE_RS09840 or NATPE_RS14385.
- H2O + NADP(+) + L-glutamate <=> H(+) + NH4(+) + 2-oxoglutarate + NADPH in the intracellular. L-Glutamate:NADP+ oxidoreductase (deaminating) (EC 1.4.1.13, 1.4.1.2, 1.4.1.3, 1.4.1.4), encoded by gdhB or gdhB or gdhB or gdhB or NATPE_RS13535 or gltB or NATPE_RS09840 or NATPE_RS14385.
- 2-oxoglutarate + N(2)-acetyl-L-ornithine zwitterion <=> 2-acetamido-5-oxopentanoate + L-glutamate in the intracellular. N2-Acetyl-L-ornithine:2-oxoglutarate aminotransferase (EC 2.6.1.11), encoded by NATPE_RS17455.
- H(+) + N-acetyl-L-gamma-glutamyl phosphate(3-) + NADPH <=> 2-acetamido-5-oxopentanoate + NADP(+) + phosphate in the intracellular. N-acetyl-L-glutamate-5-semialdehyde:NADP+ 5-oxidoreductase (phosphrylating) (EC 1.2.1.38), encoded by argC.
- 2 H(+) + (S)-1-pyrroline-5-carboxylate + NADPH <=> L-proline + NADP(+) in the intracellular. L-Proline:NADP+ 5-oxidoreductase (EC 1.5.1.2), encoded by proC or NATPE_RS03700 or NATPE_RS16955.
- H(+) + H(+) + NADPH + 1-pyrroline-3-hydroxy-5-carboxylate <=> NADP(+) + trans-4-hydroxy-L-proline zwitterion in the intracellular. trans-4-Hydroxy-L-proline:NADP+ 5-oxidoreductase (EC 1.5.1.12, 1.5.1.2), encoded by proC.
- H(+) + H(+) + NADH(2-) + 1-pyrroline-3-hydroxy-5-carboxylate <=> NAD(+) + trans-4-hydroxy-L-proline zwitterion in the intracellular. trans-4-Hydroxy-L-proline:NAD+ 5-oxidoreductase (EC 1.5.1.12, 1.5.1.2), encoded by proC.
- H(+) + FADH2 + 1-pyrroline-3-hydroxy-5-carboxylate <=> trans-4-hydroxy-L-proline zwitterion + FAD in the intracellular. trans-4-Hydroxy-L-proline:(acceptor) oxidoreductase (EC 1.5.-.-, 1.5.1.12, 1.5.99.8), encoded by proC.
- H(+) + H(+) + NADH(2-) + (S)-1-pyrroline-5-carboxylate <=> L-proline + NAD(+) in the intracellular. L-Proline:NAD+ 5-oxidoreductase (EC 1.5.1.2, 1.5.99.8), encoded by proC or NATPE_RS03700 or NATPE_RS16955.
- H2O + L-4-hydroxyglutamate semialdehyde + NAD(+) <=> 2 H(+) + NADH(2-) + 4-hydroxy-L-glutamate(1-) in the intracellular. L-erythro-4-Hydroxyglutamate:NAD+ oxidoreductase (EC 1.5.1.12, 1.5.99.8), encoded by NATPE_RS03700 or NATPE_RS16955.
- 2-oxoglutarate + 4-hydroxy-L-glutamate(1-) <=> L-glutamate + D-4-hydroxy-2-oxoglutarate in the intracellular. L-erythro-4-hydroxyglutamate:2-oxoglutarate aminotransferase (EC 2.6.1.1, 2.6.1.23), encoded by NATPE_RS09840 or NATPE_RS14385.
- 4-hydroxy-L-glutamate(1-) + oxaloacetate <=> D-4-hydroxy-2-oxoglutarate + D-aspartate(1-) in the intracellular. D-Aspartate:2-oxoglutarate aminotransferase (EC 2.6.1.21), encoded by NATPE_RS09840 or NATPE_RS14385.
- H(+) + L-glutamine zwitterion + ADP + phosphate <=> NH4(+) + ATP + L-glutamate in the intracellular. L-Glutamate:ammonia ligase (ADP-forming) (EC 6.3.1.2), encoded by glnA.
- ATP + L-glutamate <=> L-gamma-glutamyl phosphate(2-) + ADP in the intracellular. ATP:L-glutamate 5-phosphotransferase (EC 2.7.2.11), encoded by proB.
- H(+) + L-gamma-glutamyl phosphate(2-) + NADPH <=> L-glutamic 5-semialdehyde zwitterion + NADP(+) + phosphate in the intracellular. L-glutamate-5-semialdehyde:NADP+ 5-oxidoreductase (phosphorylating) (EC 1.2.1.41), encoded by NATPE_RS04205.
- H2O + L-glutamine zwitterion <=> NH4(+) + L-glutamate in the intracellular. L-Glutamine amidohydrolase (EC 1.4.1.13, 1.4.7.1, 3.5.1.2, 3.5.1.38, 4.3.3.6, 6.3.5.4, 6.3.5.5), encoded by glnA.
- L-ornithinium(1+) + N-acetyl-L-glutamate(2-) <=> N(2)-acetyl-L-ornithine zwitterion + L-glutamate in the intracellular. N2-Acetyl-L-ornithine:L-glutamate N-acetyltransferase (EC 2.3.1.35), encoded by NATPE_RS01675 or NATPE_RS15195.
- H(+) + AH2 + (S)-1-pyrroline-5-carboxylate <=> L-proline + an oxidized electron acceptor in the intracellular. L-proline:(acceptor) oxidoreductase (EC 1.5.99.8), encoded by NATPE_RS03700 or NATPE_RS16955 or proC.
- H2O + N-acetyl-L-citrullinate <=> L-citrulline zwitterion + acetate in the intracellular. N-acetyl-L-citrulline amidohydrolase (EC 3.5.1.16, 3.5.1.-), encoded by NATPE_RS01675 or NATPE_RS15195.
- H2O + agmatinium(2+) <=> urea + putrescine in the intracellular. Agmatine amidinohydrolase (EC 3.5.3.11), encoded by speB.
- ATP + N-acetyl-L-glutamate(2-) <=> N-acetyl-L-gamma-glutamyl phosphate(3-) + ADP in the intracellular. ATP:N-acetyl-L-glutamate 5-phosphotransferase (EC 2.7.2.8), encoded by NATPE_RS17460.
- 2 H(+) + N-carbamoylsarcosinate + ADP + phosphate <=> N-methylhydantoin + 2 H2O + ATP in the intracellular. N-Methylimidazolidine-2,4-dione amidohydrolase (ATP-hydrolysing) (EC 3.5.2.14), encoded by NATPE_RS01230 or NATPE_RS01235.
- H(+) + L-argininium(1+) <=> CO(2) + agmatinium(2+) in the intracellular. L-arginine carboxy-lyase (agmatine-forming) (EC 4.1.1.19), encoded by NATPE_RS01740.
- creatinine + H2O <=> creatine zwitterion in the intracellular. Creatinine amidohydrolase (EC 3.5.2.10), encoded by NATPE_RS12335 or NATPE_RS16135 or NATPE_RS17865 or NATPE_RS19945.

Genes: NATPE_RS17485, argH, gdhB, NATPE_RS13535, gltB, NATPE_RS09840, NATPE_RS14385, glnA, argF, rocF, NATPE_RS17460, argC, NATPE_RS17455, NATPE_RS01675, NATPE_RS15195, proC, NATPE_RS03700, NATPE_RS16955, NATPE_RS01230, NATPE_RS01235, NATPE_RS01740, speB, proB, NATPE_RS04205, NATPE_RS00875, NATPE_RS00980, NATPE_RS21170, NATPE_RS10400, NATPE_RS12335, NATPE_RS16135, NATPE_RS17865, NATPE_RS19945